One subsystem of Core_model_1_0_0_alpha (Subasree514/Flux_Simulations), a genome-scale metabolic model of an organism or community that the file does not name: 20 reactions.

1. ALANINE--TRNA-LIGASE-RXN:Alanine--tRNA ligase, EC 6.1.1.7
   ATP + H+ + L-ALPHA-ALANINE + ALA_tRNAs -> Charged ALA tRNAs + PPi + AMP  (cytoplasm)

2. ARGININE--TRNA-LIGASE-RXN:Arginine--tRNA ligase, EC 6.1.1.19
   H+ + ARG_tRNAs + ATP + L-Arginine -> Charged ARG tRNAs + PPi + AMP  (cytoplasm)

3. ASPARAGINE--TRNA-LIGASE-RXN:Asparagine--tRNA ligase, EC 6.1.1.22
   L-Asparagine + H+ + ATP + ASN_tRNAs -> AMP + PPi + Charged ASN tRNAs  (cytoplasm)

4. ASPARTATE--TRNA-LIGASE-RXN:Aspartate--tRNA ligase, EC 6.1.1.12
   ATP + H+ + ASP_tRNAs + L-ASPARTATE -> PPi + Charged ASP tRNAs + AMP  (cytoplasm)

5. CYSTEINE--TRNA-LIGASE-RXN:Cysteine--tRNA ligase, EC 6.1.1.4
   ATP [cytoplasm] + Charged CYS tRNAs [cytoplasm] + L-Cysteine [cytoplasm] + H+ [plastid] -> PPi [cytoplasm] + AMP [cytoplasm] + Charged CYS tRNAs [cytoplasm]

6. GLURS-RXN:Glutamate--tRNA ligase, EC 6.1.1.17
   H+ + ATP + L-Glutamate + GLT_tRNAs -> Charged GLT tRNAs + PPi + AMP  (cytoplasm)

7. GLUTAMINE--TRNA-LIGASE-RXN:Glutamine--tRNA ligase, EC 6.1.1.18
   L-Glutamine + H+ + ATP + GLN_tRNAs -> PPi + Charged GLN tRNAs + AMP  (cytoplasm)

8. GLYCINE--TRNA-LIGASE-RXN:Glycine--tRNA ligase, EC 6.1.1.14
   ATP + GLY_tRNAs + Glycine + H+ -> Charged GLY tRNAs + PPi + AMP  (cytoplasm)

9. HISTIDINE--TRNA-LIGASE-RXN:Histidine--tRNA ligase, EC 6.1.1.21
   H+ + L-Histidine + ATP + HIS_tRNAs -> AMP + Charged HIS tRNAs + PPi  (cytoplasm)

10. ISOLEUCINE--TRNA-LIGASE-RXN:Isoleucine--tRNA ligase, EC 6.1.1.5
   ATP + ILE_tRNAs + H+ + L-Isoleucine -> Charged ILE tRNAs + PPi + AMP  (cytoplasm)

11. LEUCINE--TRNA-LIGASE-RXN:Leucine--tRNA ligase, EC 6.1.1.4
   H+ + L-Leucine + ATP + LEU_tRNAs -> Charged LEU tRNAs + PPi + AMP  (cytoplasm)

12. LYSINE--TRNA-LIGASE-RXN:Lysine--tRNA ligase, EC 6.1.1.6
   H+ + ATP + LYS_tRNAs + L-Lysine -> Charged LYS tRNAs + PPi + AMP  (cytoplasm)

13. METHIONINE--TRNA-LIGASE-RXN:Methionine--tRNA ligase, EC 6.1.1.10
   H+ + L-Methionine + ATP + MET_tRNAs -> PPi + Charged MET tRNAs + AMP  (cytoplasm)

14. PHENYLALANINE--TRNA-LIGASE-RXN:Phenylalanine--tRNA ligase, EC 6.1.1.20
   L-Phenylalanine + H+ + ATP + PHE_tRNAs -> PPi + Charged PHE tRNAs + AMP  (cytoplasm)

15. PROLINE--TRNA-LIGASE-RXN:Proline--tRNA ligase, EC 6.1.1.4
   L-Proline [cytoplasm] + ATP [cytoplasm] + Charged PRO tRNAs [cytoplasm] + H+ [plastid] -> AMP [cytoplasm] + Charged PRO tRNAs [cytoplasm] + PPi [cytoplasm]

16. SERINE--TRNA-LIGASE-RXN:Serine--tRNA ligase, EC 6.1.1.11
   H+ + ATP + L-Serine + SER_tRNAs -> Charged SER tRNAs + PPi + AMP  (cytoplasm)

17. THREONINE--TRNA-LIGASE-RXN:Threonine--tRNA ligase, EC 6.1.1.3
   H+ + ATP + THR_tRNAs + L-Threonine -> Charged THR tRNAs + PPi + AMP  (cytoplasm)

18. TRYTOPHAN--TRNA-LIGASE-RXN:Tryptophan--tRNA ligase, EC 6.1.1.4
   L-Tryptophan [cytoplasm] + ATP [cytoplasm] + Charged TRP tRNAs [cytoplasm] + H+ [plastid] -> Charged TRP tRNAs [cytoplasm] + PPi [cytoplasm] + AMP [cytoplasm]

19. TYROSINE--TRNA-LIGASE-RXN:Tyrosine--tRNA ligase, EC 6.1.1.1
   H+ + L-Tyrosine + TYR_tRNAs + ATP -> Charged TYR tRNAs + PPi + AMP  (cytoplasm)

20. VALINE--TRNA-LIGASE-RXN:Valine--tRNA ligase, EC 6.1.1.9
   H+ + ATP + L-Valine + VAL_tRNAs -> Charged VAL tRNAs + AMP + PPi  (cytoplasm)

Subsystem: tRNA charging